One subsystem of Geobacillus thermoglucosidasius genome-scale model (biosustain/p-thermo), a genome-scale metabolic model of an organism or community that the file does not name: 12 reactions and 12 genes.

1. Galactosylglycerol galactohydrolase, EC 3.2.1.22
   Water + 3-beta-D-Galactosyl-sn-glycerol ⇌ Glycerol + D-Galactose  (cytosol)
   Genes: RTMO02513

2. ATP:alpha-D-galactose 1-phosphotransferase, EC 2.7.1.6
   D-Galactose + ATP ⇌ Alpha-D-Galactose 1-phosphate + ADP  (cytosol)
   Genes: RTMO02517

3. UTP:alpha-D-galactose-1-phosphate uridylyltransferase, EC 2.7.7.10
   Alpha-D-Galactose 1-phosphate + UTP → Pyrophosphate + UDP-D-galactose + H+  (cytosol)
   Genes: RTMO02519

4. UDP-glucose 4-epimerase, EC 5.1.3.2
   UDP-glucose ⇌ UDP-D-galactose  (cytosol)
   Genes: RTMO02552 or RTMO02518

5. UDP-glucose:alpha-D-galactose-1-phosphate uridylyltransferase, EC 2.7.7.12
   UDP-glucose + Alpha-D-Galactose 1-phosphate ⇌ UDP-D-galactose + D-Glucose  (cytosol)
   Genes: RTMO12345

6. UTP:alpha-D-glucose-1-phosphate uridylyltransferase, EC 2.7.7.9, 2.7.7.64
   UTP + D-Glucose → Pyrophosphate + UDP-glucose + H+  (cytosol)
   Genes: RTMO02542 or RTMO02543 or RTMO00242 or RTMO02540 or RTMO02020

7. Melibiitol galactohydrolase, EC 3.2.1.22
   Melibiitol + Water ⇌ D-Galactose + D-Sorbitol  (cytosol)
   Genes: RTMO02513

8. Epimelibiose galactohydrolase, EC 3.2.1.22
   Water + Epimelibiose → D-Galactose + D-Mannose  (cytosol)
   Genes: RTMO02513

9. sucrose glucohydrolase, EC 3.2.1.20, 3.2.1.10, 3.2.1.48
   Water + Sucrose → D-Fructose + D-Glucose  (cytosol)
   Genes: RTMO04728

10. Manninotriose hydrolysis, EC 3.2.1.22
   manninotriose + Water → melibiose + D-Galactose  (cytosol)
   Genes: RTMO02513

11. melibiose galactohydrolase, EC 3.2.1.22
   melibiose + Water → D-Galactose + D-Glucose  (cytosol)
   Genes: RTMO02513

12. Tagatose-bisphosphate aldolase, EC 4.1.2.40
   D-Tagatose 1,6-bisphosphate ⇌ Glyceraldehyde 3-phosphate + Glyceronephosphate  (cytosol)

Genes: RTMO02542, RTMO02543, RTMO00242, RTMO02540, RTMO02020, RTMO02552, RTMO02518, RTMO02519, RTMO12345, RTMO02517, RTMO02513, RTMO04728

Subsystem: 00052 - Galactose metabolism